iPN730_A (itsamit/Lachancea-kluyveri): Glycerolipid metabolism
Organism: an organism or community that the file does not name
5 reactions and 7 genes.
The model file names no subsystems; reactions are grouped by the subsystem or pathway that their identifiers have in BiGG, VMH, KEGG or MetaCyc, so a group may be only a fragment of its pathway.

1. dihydroxyacetone kinase, EC 2.7.1.29
   ATP + Glycerone => Glycerone_phosphate + ADP + H plus  (cytosol)
   Genes: G_PCCGCIGL_06560 [PCCGCIGL_06560]

2. alcohol dehydrogenase glycerol NADP, EC 1.1.1.2, 1.1.1.21, 1.1.1.372
   NADPH + D_Glyceraldehyde + H plus => Glycerol + NADP  (cytosol)
   Genes: G_PCCGCIGL_05604 [PCCGCIGL_05604] or G_PCCGCIGL_05642 [PCCGCIGL_05642]

3. glycerol kinase, EC 2.7.1.30
   Glycerol + ATP => Glycerol 3 phosphate + ADP + H plus  (cytosol)
   Genes: G_PCCGCIGL_08268 [PCCGCIGL_08268]

4. glycerol 3 phosphatase, EC 3.1.3.21
   Glycerol 3 phosphate + H2O => Phosphate + Glycerol  (cytosol)
   Genes: G_PCCGCIGL_04971 [PCCGCIGL_04971]

5. Triacylglycerol lipase yeast specific
   0.01 Triglyceride + H2O => 0.09 octadecadienoate n C182 + 0.1 Myristic_acid + 0.17 hexadecenoate + 0.05 ocdca + 0.01 1 2 Diacylglycerol yeast specific + 0.24 octadecenoate + 0.02 Decanoate + 0.27 Palmitate + 0.06 ddca + H plus  (cytosol)
   Genes: G_PCCGCIGL_06779 [PCCGCIGL_06779] or G_PCCGCIGL_01785 [PCCGCIGL_01785]

Genes: G_PCCGCIGL_06560, G_PCCGCIGL_06779, G_PCCGCIGL_01785, G_PCCGCIGL_04971, G_PCCGCIGL_05604, G_PCCGCIGL_05642, G_PCCGCIGL_08268